Inositol phosphate metabolism in Staphylococcus aureus subsp aureus MRSA177
Subsystem of AGORA2 Staphylococcus aureus subsp aureus MRSA177, a genome-scale metabolic model of Staphylococcus aureus subsp aureus MRSA177, version 2.01. It holds 3 reactions and 1 gene.

1. Myo-Inositol 1-Phosphatase (MI1PP), EC 3.1.3.25
   H2O + 1D-myo-inositol 1-phosphate(2-) → myo-inositol + phosphate  (cytosol)
   Genes: HMPREF9529_RS10620

2. Myo-Inositol 3-Phosphatase (MI3PP), EC 3.1.3.25
   H2O + 1D-myo-inositol 3-phosphate(2-) → myo-inositol + phosphate  (cytosol)
   Genes: HMPREF9529_RS10620

3. Myo-Inositol 4-Phosphatase (MI4PP), EC 3.1.3.25
   H2O + 1D-myo-inositol 4-phosphate(2-) → myo-inositol + phosphate  (cytosol)
   Genes: HMPREF9529_RS10620